Galactose metabolism - Bacillus sp. WR11
KEGG pathway bawr00052
Organism: Bacillus sp. WR11 (Prokaryotes > Bacteria > Bacilli > Bacillus)
The steps and any description are KEGG's general ones. This genome's genes are matched to them by orthology.
Only part of this genome's gene assignments is listed here.
Class: Metabolism > Carbohydrate metabolism

[Reactions]
* UDP-alpha-D-galactose <=> UDP-glucose. UDP-glucose <=> UDP-alpha-D-galactose (R00291, EC 5.1.3.2). Catalysed by UDP-glucose 4-epimerase: galE (D9C22_20890).
* D-Galactose <=> D-Tagatose (R13545, EC 5.3.1.4). Catalysed by L-arabinose isomerase: D9C22_15410.

[Modules complete in this genome]
* Galactose degradation, Leloir pathway, galactose => alpha-D-glucose-1P (M00632)
